AGORA2 Enterobacter cloacae subsp dissolvens SDM: Vitamin B2 metabolism
Organism: Enterobacter cloacae subsp dissolvens SDM
15 reactions and 20 genes.

1. 3,4-Dihydroxy-2-butanone-4-phosphate synthase, EC 4.1.99.12
   D-ribulose 5-phosphate(2-) → 3,4-dihydroxy-2-butanone 4-phosphate + Formate + proton  (cytosol)
   Genes: 1104326.3.2863_6.peg

2. riboflavin synthase, EC 2.5.1.9
   4-(1-D-Ribitylamino)-5-aminouracil + 3,4-dihydroxy-2-butanone 4-phosphate → 6,7-Dimethyl-8-(1-D-ribityl)lumazine + 2 Water + hydrogenphosphate  (cytosol)
   Genes: 1104326.3.1026_8.peg

3. riboflavin synthase, EC 2.5.1.9
   2 6,7-Dimethyl-8-(1-D-ribityl)lumazine → 4-(1-D-Ribitylamino)-5-aminouracil + Riboflavin  (cytosol)
   Genes: 1104326.3.903_10.peg

4. Riboflavin Kinase, EC 2.7.1.26
   ATP + Riboflavin → ADP + FMN + proton  (cytosol)
   Genes: 1104326.3.692_17_19.peg

5. Acid Phosphatase (FMN), EC 3.1.3.2
   FMN + Water → hydrogenphosphate + Riboflavin  (cytosol)
   Genes: WP_014831196.1 or WP_014830033.1

6. FMN Adenylyltransferase, EC 2.7.7.2
   ATP + FMN + proton → Flavin adenine dinucleotide oxidized + Diphosphate  (cytosol)
   Genes: 1104326.3.692_17_19.peg

7. FMN reductase, EC 1.5.1.29
   FMN + proton + Nicotinamide adenine dinucleotide - reduced → Reduced FMN + Nicotinamide adenine dinucleotide  (cytosol)
   Genes: A3UG_RS07845 or WP_014831384.1

8. diaminohydroxyphosphoribosylaminopryrimidine deaminase (25drapp), EC 3.5.4.26
   2,5-Diamino-6-(ribosylamino)-4-(3H)-pyrimidinone 5-phosphate + Water + proton → 5-Amino-6-(5-phosphoribosylamino)uracil + Ammonium  (cytosol)
   Genes: 1104326.3.1025_2_5.peg

9. 5-amino-6-(5-phosphoribosylamino)uracil reductase, EC 1.1.1.193
   5-Amino-6-(5-phosphoribosylamino)uracil + proton + Nicotinamide adenine dinucleotide phosphate - reduced → 5-Amino-6-(5-phosphoribitylamino)uracil + Nicotinamide adenine dinucleotide phosphate  (cytosol)
   Genes: 1104326.3.1025_2_5.peg

10. pyrimidine phosphatase, EC 3.1.3.-
   5-Amino-6-(5-phosphoribitylamino)uracil + Water → 4-(1-D-Ribitylamino)-5-aminouracil + hydrogenphosphate  (cytosol)
   Genes: WP_014832431.1

11. Ferroxidase, EC 1.16.3.1
   4 Fe2+ + 4 proton + O2 → 4 Fe3+ + 2 Water  (cytosol)
   Genes: A3UG_RS07075

12. GTP cyclohydrolase II, EC 3.5.4.25
   GTP + 3 Water → 2,5-Diamino-6-hydroxy-4-(5-phosphoribosylamino)-pyrimidine + Formate + 2 proton + Diphosphate  (cytosol)
   Genes: 1104326.3.1973.peg

13. diaminohydroxyphosphoribosylaminopyrimidine deaminase, EC 3.5.4.26
   2,5-Diamino-6-hydroxy-4-(5-phosphoribosylamino)-pyrimidine + Water + proton → 5-Amino-6-(5-phosphoribosylamino)uracil + Ammonium  (cytosol)
   Genes: (A3UG_RS05095 and A3UG_RS05095) or (WP_014831352.1 or A3UG_RS08130)

14. GTP diphosphokinase, EC 2.7.6.5
   ATP + GTP → AMP + Guanosine 3-diphosphate 5-triphosphate + proton  (cytosol)
   Genes: A3UG_RS18360 or A3UG_RS00655 or WP_014832821.1

15. 5-Nucleotidase (dTMP), EC 3.1.3.35, 3.1.3.5, 3.1.3.89
   Water + NMN → hydrogenphosphate + N-Ribosylnicotinamide  (cytosol)
   Genes: A3UG_RS05475 or A3UG_RS01600